One subsystem of AGORA2 Staphylococcus aureus M0001, a genome-scale metabolic model of Staphylococcus aureus M0001, version 2.01: 7 reactions and 5 genes.

- 2-trans,6-trans,10-trans-geranylgeranyl diphosphate(3-) + Isopentenyl diphosphate -> all-trans-Pentaprenyl diphosphate + Diphosphate in the cytosol. geranylgeranyltranstransferase (EC 2.5.1.81), encoded by SWC_RS09010 or SWC_RS09020.
- Isopentenyl diphosphate + all-trans-Pentaprenyl diphosphate -> all-trans-Hexaprenyl diphosphate + Diphosphate in the cytosol. trans-pentaprenyltranstransferase (EC 2.5.1.90), encoded by SWC_RS09010 or SWC_RS09020.
- all-trans-Hexaprenyl diphosphate + Isopentenyl diphosphate -> all-trans-Heptaprenyl diphosphate + Diphosphate in the cytosol. trans-hexaprenyltranstransferase (EC 2.5.1.30), encoded by SWC_RS09010 and SWC_RS09020.
- all-trans-Heptaprenyl diphosphate + Isopentenyl diphosphate -> all-trans-Octaprenyl diphosphate + Diphosphate in the cytosol. all-trans-Heptaprenyltransferase (EC 2.5.1.90), no gene assigned.
- 2-C-methyl-D-erythritol 4-phosphate + CTP + H+ -> 4-(cytidine 5-diphospho)-2-C-methyl-D-erythritol + Diphosphate in the cytosol. 2-C-methyl-D-erythritol 4-phosphate cytidylyltransferase (EC 2.7.7.60), encoded by SWC_RS16100 or SWC_RS16120.
- 4-(cytidine 5-diphospho)-2-C-methyl-D-erythritol + ATP -> 2-phospho-4-(cytidine 5-diphospho)-2-C-methyl-D-erythritol + ADP + H+ in the cytosol. 4-(cytidine 5-diphospho)-2-C-methyl-D-erythritol kinase (EC 2.7.1.148), encoded by SWC_RS17650.
- Farnesyl diphosphate + 4 Isopentenyl diphosphate -> all-trans-Heptaprenyl diphosphate + 4 Diphosphate in the cytosol. prenyl transferase (EC 2.5.1.30), no gene assigned.

Genes: SWC_RS17650, SWC_RS09010, SWC_RS09020, SWC_RS16100, SWC_RS16120

Subsystem: Terpenoid backbone biosynthesis